Model Exported from COBRA Toolbox (emilpaulitz/PCM): MetaCyc:L-lysine biosynthesis VI
Organism: an organism or community that the file does not name
7 reactions and 9 genes.

1. ATP:L-aspartate 4-phosphotransferase (R00480), EC 2.7.2.4
   Adenosine 5-triphosphate + Aspartate -> Adenosine 5-diphosphate + Aspartyl-4-phosphate  (chloroplast)
   Genes: ATJea_1G37890 or ATJea_3G11080 or ATJea_4G26750 or ATJea_5G21200

2. L-Aspartate-4-semialdehyde:NADP+ oxidoreductase (phosphorylating) (R02291), EC 1.2.1.11
   NADP+ + Orthophosphate + Aspartate 4-semialdehyde <-> NADPH + H+, proton + Aspartyl-4-phosphate  (chloroplast)

3. LL-2,6-diaminoheptanedioate:2-oxoglutarate aminotransferase (R07613), EC 2.6.1.83
   alpha-Ketoglutarate, 2-Oxoglutarate + Diaminopimelate <-> H2O, water + Glutamate + H+, proton + 2,3,4,5-Tetrahydrodipicolinate  (chloroplast)
   Genes: ATJea_4G40620

4. DAP aminotransferase (DAPAT_h), EC 2.6.1.83
   H2O, water + Glutamate + H+, proton + 2,3,4,5-Tetrahydrodipicolinate -> alpha-Ketoglutarate, 2-Oxoglutarate + Diaminopimelate  (chloroplast)
   Genes: ATJea_4G40620

5. LL-2,6-Diaminoheptanedioate 2-epimerase (R02735), EC 5.1.1.7
   Diaminopimelate <-> meso-Diaminopimelate  (chloroplast)
   Genes: ATJea_3G49080

6. DAP decarboxylase (DAPDC_h), EC 4.1.1.20
   H+, proton + meso-Diaminopimelate -> CO2, carbon dioxide + Lysine  (chloroplast)
   Genes: ATJea_3G23490 or ATJea_5G20180

7. Tetrahydrodipicolinate synthase (DHDPS_h), EC 4.3.3.7
   Pyruvate + Aspartate 4-semialdehyde -> H2O, water + H+, proton + (2S,4S)-4-Hydroxy-2,3,4,5-tetrahydrodipicolinate  (chloroplast)
   Genes: ATJea_2G44420

Genes: ATJea_1G37890, ATJea_3G11080, ATJea_4G26750, ATJea_5G21200, ATJea_3G49080, ATJea_4G40620, ATJea_2G44420, ATJea_3G23490, ATJea_5G20180